Exchange and demand reactions in Corynebacterium casei LMG S 19264
Subsystem of EMBL GEMs Corynebacterium casei LMG S 19264, a genome-scale metabolic model of Corynebacterium casei LMG S 19264. It holds 126 reactions.

Boundary reactions, extracellular space, both ways: D-Glucose; H2O; H+; L-Leucine; 3-Methylbutanoic acid; L-alanine-D-glutamate-meso-2,6-diaminoheptanedioate; L-Alanine; 4-Hydroxy-L-threonine; Chloride; L-alanine-D-glutamate-meso-2,6-diaminoheptanedioate-D-alanine; 5-Dehydro-D-gluconate; 4-Aminobutanoate; Acetoacetate; Acetaldehyde; Choline; N-Acetylneuraminate; Phosphate; R Acetoin; Acetyl-cystine-bimane; Inosine; Ammonium; 2-Oxoglutarate; L-Malate; D-Alanyl-D-alanine; D-Alanine; L-Glutamine; Glycine; L-Serine; L-Threonine; Cys-Gly; Maltose; Amylose (n=300 repeat units, alpha-1,4-glc); N-Acetyl-D-glucosamine(anhydrous)N-Acetylmuramic acid; Fe3+; L-Phenylalanine; Potassium; L-Proline; Beta-Alanine; Bimane; Calcium; Catechol; Citrate; Magnesium; Mn2+; Co2+; Zinc; Succinate; Formate; CO2; L-Carnitine; Cytosine; Cu2+; O2; L-Glutamate; Cytidine; Dodecanoate (n-C12:0); 2-Dehydro-3-deoxy-D-gluconate; Dihydroxyacetone; D-Lactate; D-Serine; Ethanolamine; Formaldehyde; Fe2+; Enterochelin; Fe-enterobactin; Folate; D-Fructose; Fumarate; Sn-Glycero-3-phosphoethanolamine; D-Gluconate; D Gluconate; Glycine betaine; Glycolate; Glycogen (n=1500 repeat units) (glc alpha 1,4/6 glc); Guanine; Hydrogen sulfide; Protoheme; L-Histidine; 4-Hydroxyphenylacetate; Hypoxanthine; Taurine; Isocitrate; L-Idonate; L-Isoleucine; Myo-Inositol; KDO(2)-lipid (A); L-Lactate; Two linked disacharide pentapeptide murein units (uncrosslinked, middle of chain); Two disacharide linked murein units, pentapeptide crosslinked tetrapeptide (A2pm->D-ala) (middle of chain); Two disacharide linked murein units, pentapeptide corsslinked tripeptide (A2pm->A2pm) (middle of chain); Three linked disacharide pentapeptide murein units (uncrosslinked, middle of chain); Three disacharide linked murein units (pentapeptide crosslinked tetrapeptide (A2pm->D-ala) tetrapeptide corsslinked tetrapeptide (A2pm->D-ala)) (middle of chain); Melibiose; L-Methionine; Molybdate; Undecaprenyl-diphospho-N-acetylmuramoyl-(N-acetylglucosamine)-L-ala-D-glu-meso-2,6-diaminopimeloyl-D-ala-D-ala; Undecaprenyl diphosphate; Nitrite; Nitrate; Nitric oxide; Undecaprenyl diphosphate galactose-rhamnose-mannose-abequose-acetyl; Phenylacetic acid; (R)-Pantothenate; Propionate (n-C3:0); L-Prolinylglycine; Putrescine; Sulfate; L-Tryptophan; L-Tyrosine; L-Valine; Raffinose; Spermidine; D-Ribose; Salmochelin-S4-Fe-III; Salmochelin-S4; Shikimate; Sulfur; Sucrose; Thiamin; Thiosulfate; Tetradecenoate (n-C14:1); Uracil.
Boundary reactions, cytosol, leaves the system: 4-Hydroxy-benzyl alcohol; Bis-molybdopterin guanine dinucleotide; (2R,4S)-2-methyl-2,3,3,4-tetrahydroxytetrahydrofuran; Siroheme.